Asparagine Biosynthesis (PW415961)

Organism: Escherichia coli DH1
Category: Metabolic
Propagated by homology from PW000813

Summary
Asparagine is an amino acid used in protein synthesis, specifically the biosynthesis of glycoproteins. In E.coli, L-asparagine can be synthesized from L-aspartic acid by either utilizing asparagine synthetase B with L-glutamine or ammonia. Both reactions are driven by ATP however the reaction with ammonia utilizes both asparagine synthetase B and aspartate-ammonia ligase.